One subsystem of AGORA2 Enterococcus faecalis B 4 111, a genome-scale metabolic model of Enterococcus faecalis B 4 111, version 2.01: 3 reactions and 3 genes.

reaction | equation | compartment | EC | gene rule | PMID
Superoxide Dismutase | 2 proton + 2 superoxide → Hydrogen peroxide + O2 | cytosol | 1.15.1.1 | WOA_RS07445 | -
hydrogen peroxide reductase (thioredoxin) | Hydrogen peroxide + Reduced thioredoxin → 2 Water + Oxidized thioredoxin | cytosol | 1.11.1.7 | WOA_RS11735 | -
Hydrogen-Peroxide:Hydrogen-Peroxide Oxidoreductase Ec:1.11.1.6 | 2 Hydrogen peroxide → 2 Water + O2 | cytosol | 1.11.1.6 | WOA_RS12345 | -

Genes: WOA_RS07445, WOA_RS11735, WOA_RS12345

Subsystem: ROS detoxification